A KEGG organism pathway
Organism: Rhodospirillum rubrum F11 (Prokaryotes > Bacteria > Alphaproteobacteria > Rhodospirillum)
Genes are placed on KEGG's reference pathway by orthology. The organism may not use every step.

Reaction sequence 1:
(1) Pyruvate => (S)-2-Acetolactate. (S)-2-Acetolactate + CO2 <=> 2 Pyruvate (R00226, EC 2.2.1.6). Catalysed by acetolactate synthase I/II/III large subunit: F11_01435, F11_02400; acetolactate synthase I/III small subunit: F11_02405.
(2) (S)-2-Acetolactate <=> 3-Hydroxy-3-methyl-2-oxobutanoic acid (R05071, EC 1.1.1.86). Catalysed by ketol-acid reductoisomerase: F11_02410.
(3) 3-Hydroxy-3-methyl-2-oxobutanoic acid <=> (R)-2,3-Dihydroxy-3-methylbutanoate. (R)-2,3-Dihydroxy-3-methylbutanoate + NADP+ <=> 3-Hydroxy-3-methyl-2-oxobutanoic acid + NADPH + H+ (R04440, EC 1.1.1.86). Catalysed by ketol-acid reductoisomerase: F11_02410.
Alternative to steps 2-3: (S)-2-Acetolactate => (R)-2,3-Dihydroxy-3-methylbutanoate. (R)-2,3-Dihydroxy-3-methylbutanoate + NADP+ <=> (S)-2-Acetolactate + NADPH + H+ (R04439, EC 1.1.1.86). Catalysed by ketol-acid reductoisomerase: F11_02410.
(4) (R)-2,3-Dihydroxy-3-methylbutanoate => 3-Methyl-2-oxobutanoic acid. (R)-2,3-Dihydroxy-3-methylbutanoate <=> 3-Methyl-2-oxobutanoic acid + H2O (R04441, EC 4.2.1.9). Catalysed by dihydroxy-acid dehydratase: F11_09190.
(5) 3-Methyl-2-oxobutanoic acid => L-Valine. L-Valine + 2-Oxoglutarate <=> 3-Methyl-2-oxobutanoic acid + L-Glutamate (R01214, EC 2.6.1.42). Catalysed by branched-chain amino acid aminotransferase: F11_01515, F11_05830, F11_02605, F11_11440.
(6) New starting compound: 2-Oxobutanoate => (S)-2-Aceto-2-hydroxybutanoate. Pyruvate + 2-Oxobutanoate <=> (S)-2-Aceto-2-hydroxybutanoate + CO2 (R08648, EC 2.2.1.6). Catalysed by acetolactate synthase I/II/III large subunit: F11_01435, F11_02400; acetolactate synthase I/III small subunit: F11_02405.
(7) (S)-2-Aceto-2-hydroxybutanoate <=> (R)-3-Hydroxy-3-methyl-2-oxopentanoate (R05069, EC 1.1.1.86). Catalysed by ketol-acid reductoisomerase: F11_02410.
(8) (R)-3-Hydroxy-3-methyl-2-oxopentanoate <=> (R)-2,3-Dihydroxy-3-methylpentanoate. (R)-2,3-Dihydroxy-3-methylpentanoate + NADP+ <=> (R)-3-Hydroxy-3-methyl-2-oxopentanoate + NADPH + H+ (R05068, EC 1.1.1.86). Catalysed by ketol-acid reductoisomerase: F11_02410.
(9) (R)-2,3-Dihydroxy-3-methylpentanoate => (S)-3-Methyl-2-oxopentanoic acid. (R)-2,3-Dihydroxy-3-methylpentanoate <=> (S)-3-Methyl-2-oxopentanoic acid + H2O (R05070, EC 4.2.1.9). Catalysed by dihydroxy-acid dehydratase: F11_09190.
(10) (S)-3-Methyl-2-oxopentanoic acid => L-Isoleucine. L-Isoleucine + 2-Oxoglutarate <=> (S)-3-Methyl-2-oxopentanoic acid + L-Glutamate (R02199, EC 2.6.1.42). Catalysed by branched-chain amino acid aminotransferase: F11_01515, F11_05830, F11_02605, F11_11440.

Reaction sequence 2:
(1) 3-Methyl-2-oxobutanoic acid + Acetyl-CoA => alpha-Isopropylmalate. alpha-Isopropylmalate + CoA <=> Acetyl-CoA + 3-Methyl-2-oxobutanoic acid + H2O (R01213, EC 2.3.3.13). Catalysed by 2-isopropylmalate synthase: F11_09910, F11_07550, F11_03560.
(2) alpha-Isopropylmalate <=> (2R,3S)-3-Isopropylmalate. alpha-Isopropylmalate <=> 2-Isopropylmaleate + H2O (R03968, EC 4.2.1.33). Catalysed by 3-isopropylmalate/(R)-2-methylmalate dehydratase large subunit: F11_06160; 3-isopropylmalate/(R)-2-methylmalate dehydratase small subunit: leuD (F11_06165). Then: (2R,3S)-3-Isopropylmalate <=> 2-Isopropylmaleate + H2O (R04001, EC 4.2.1.33). Catalysed by 3-isopropylmalate/(R)-2-methylmalate dehydratase large subunit: F11_06160; 3-isopropylmalate/(R)-2-methylmalate dehydratase small subunit: leuD.
(3) (2R,3S)-3-Isopropylmalate => 4-Methyl-2-oxopentanoate. (2R,3S)-3-Isopropylmalate + NAD+ <=> (2S)-2-Isopropyl-3-oxosuccinate + NADH + H+ (R04426, EC 1.1.1.85). Catalysed by 3-isopropylmalate dehydrogenase: F11_06170. Then: 4-Methyl-2-oxopentanoate + CO2 <=> (2S)-2-Isopropyl-3-oxosuccinate (R01652). Non-enzymatic.

Reaction sequence 3 (genes listed for only part of it):
(1) Pyruvate => (R)-2-Methylmalate. Reaction R07399. No gene is listed for this step.
(2) (R)-2-Methylmalate => 2-Methylmaleate. (R)-2-Methylmalate <=> 2-Methylmaleate + H2O (R03896, EC 4.2.1.35). Catalysed by 3-isopropylmalate/(R)-2-methylmalate dehydratase large subunit: F11_06160; 3-isopropylmalate/(R)-2-methylmalate dehydratase small subunit: leuD.
(3) 2-Methylmaleate => D-erythro-3-Methylmalate. 2-Methylmaleate + H2O <=> D-erythro-3-Methylmalate (R03898, EC 4.2.1.35). Catalysed by 3-isopropylmalate/(R)-2-methylmalate dehydratase large subunit: F11_06160; 3-isopropylmalate/(R)-2-methylmalate dehydratase small subunit: leuD.
(4) D-erythro-3-Methylmalate => 2-Oxobutanoate. 2-Oxobutanoate + CO2 + NADH + H+ <=> D-erythro-3-Methylmalate + NAD+ (R00994, EC 1.1.1.85). Catalysed by 3-isopropylmalate dehydrogenase: F11_06170.

Further reactions:
L-Threonine => 2-Oxobutanoate. L-Threonine <=> 2-Oxobutanoate + Ammonia (R00996, EC 4.3.1.19). Catalysed by threonine dehydratase: F11_14750, F11_03315.
3-Methyl-2-oxobutanoic acid => L-Valine. L-Valine + H2O + NAD+ <=> 3-Methyl-2-oxobutanoic acid + Ammonia + NADH + H+ (R01434, EC 1.4.1.9). Catalysed by leucine dehydrogenase: F11_05355.
(S)-3-Methyl-2-oxopentanoic acid => L-Isoleucine. L-Isoleucine + NAD+ + H2O <=> (S)-3-Methyl-2-oxopentanoic acid + Ammonia + NADH + H+ (R02196, EC 1.4.1.9). Catalysed by leucine dehydrogenase: F11_05355.
L-Leucine <=> 4-Methyl-2-oxopentanoate. L-Leucine + H2O + NAD+ <=> 4-Methyl-2-oxopentanoate + Ammonia + NADH + H+ (R01088, EC 1.4.1.9). Catalysed by leucine dehydrogenase: F11_05355.
L-Leucine <=> 4-Methyl-2-oxopentanoate. L-Leucine + 2-Oxoglutarate <=> 4-Methyl-2-oxopentanoate + L-Glutamate (R01090, EC 2.6.1.42). Catalysed by branched-chain amino acid aminotransferase: F11_01515, F11_05830, F11_02605, F11_11440.

This pathway is Valine, leucine and isoleucine biosynthesis - Rhodospirillum rubrum F11.
KEGG pathway rrf00290
Class: Metabolism > Amino acid metabolism

Modules complete in this genome:
Valine/isoleucine biosynthesis, pyruvate => valine / 2-oxobutanoate => isoleucine (M00019)
Isoleucine biosynthesis, threonine => 2-oxobutanoate => isoleucine (M00570)
Leucine biosynthesis, 2-oxoisovalerate => 2-oxoisocaproate (M00432)
